One subsystem of Path2Models BMID000000141071, a genome-scale metabolic model of Corynebacterium efficiens (strain DSM 44549 / YS-314 / AJ 12310 / JCM 11189 / NBRC 100395): 3 reactions and 4 genes.
The model assigns no subsystems; reactions are grouped by the KEGG pathway of their KEGG reaction, so a group may be only a fragment of its pathway. Arrows are two-way because the pipeline did not curate directions.

1. (S)-3-hydroxyacyl-CoA:NAD+ oxidoreductase, EC 1.1.1.157, 1.1.1.35
   H(+) + NADH(2-) + 3-oxoadipyl-CoA(5-) <-> 3-hydroxyadipyl-CoA + NAD(+)  (intracellular)
   Genes: CE0323 or CE0675 or CE2775

2. 6-Hydroxyhexanoate:NAD oxidoreductase, EC 1.1.1.258
   H(+) + NADH(2-) + 6-oxohexanoate <-> 6-hydroxyhexanoate + NAD(+)  (intracellular)
   Genes: CE0338

3. 6-Hydroxyhexanoate:NADP+ oxidoreductase, EC 1.1.1.2
   H(+) + NADPH + 6-oxohexanoate <-> 6-hydroxyhexanoate + NADP(+)  (intracellular)
   Genes: CE0338

Genes: CE0323, CE0675, CE2775, CE0338

Subsystem: Caprolactam degradation